Reactions with no subsystem in Streptococcus pneumoniae (strain AP200) (part 7 of 8)
Subsystem of Path2Models BMID000000142041, a genome-scale metabolic model of Streptococcus pneumoniae (strain AP200). It holds 412 reactions and 2795 genes.

299. MNXR62606_i, EC 3.1.1.29
   H2O + Asn-tRNA(Asn) <-> 2 H(+) + L-asparagine zwitterion + tRNA(Asn)  (intracellular)
   Genes: MetaCyc_GHDB_5_MONOMER or MetaCyc_GHDB_5_MONOMER_100 or MetaCyc_GHDB_5_MONOMER_101 or MetaCyc_GHDB_5_MONOMER_102 or MetaCyc_GHDB_5_MONOMER_103 or MetaCyc_GHDB_5_MONOMER_104 or MetaCyc_GHDB_5_MONOMER_105 or MetaCyc_GHDB_5_MONOMER_106 or MetaCyc_GHDB_5_MONOMER_107 or MetaCyc_GHDB_5_MONOMER_108 or MetaCyc_GHDB_5_MONOMER_109 or MetaCyc_GHDB_5_MONOMER_110 or MetaCyc_GHDB_5_MONOMER_111 or MetaCyc_GHDB_5_MONOMER_112 or MetaCyc_GHDB_5_MONOMER_113 or MetaCyc_GHDB_5_MONOMER_114 or MetaCyc_GHDB_5_MONOMER_115 or MetaCyc_GHDB_5_MONOMER_116 or MetaCyc_GHDB_5_MONOMER_117 or MetaCyc_GHDB_5_MONOMER_118 or MetaCyc_GHDB_5_MONOMER_119 or MetaCyc_GHDB_5_MONOMER_120 or MetaCyc_GHDB_5_MONOMER_121 or MetaCyc_GHDB_5_MONOMER_122 or MetaCyc_GHDB_5_MONOMER_123 or MetaCyc_GHDB_5_MONOMER_124 or MetaCyc_GHDB_5_MONOMER_125 or MetaCyc_GHDB_5_MONOMER_126 or MetaCyc_GHDB_5_MONOMER_127 or MetaCyc_GHDB_5_MONOMER_128 or MetaCyc_GHDB_5_MONOMER_129 or MetaCyc_GHDB_5_MONOMER_130 or MetaCyc_GHDB_5_MONOMER_131 or MetaCyc_GHDB_5_MONOMER_132 or MetaCyc_GHDB_5_MONOMER_133 or MetaCyc_GHDB_5_MONOMER_134 or MetaCyc_GHDB_5_MONOMER_135 or MetaCyc_GHDB_5_MONOMER_136 or MetaCyc_GHDB_5_MONOMER_137 or MetaCyc_GHDB_5_MONOMER_138 or MetaCyc_GHDB_5_MONOMER_139 or MetaCyc_GHDB_5_MONOMER_140 or MetaCyc_GHDB_5_MONOMER_141 or MetaCyc_GHDB_5_MONOMER_142 or MetaCyc_GHDB_5_MONOMER_143 or MetaCyc_GHDB_5_MONOMER_144 or MetaCyc_GHDB_5_MONOMER_145 or MetaCyc_GHDB_5_MONOMER_146 or MetaCyc_GHDB_5_MONOMER_147 or MetaCyc_GHDB_5_MONOMER_148 or MetaCyc_GHDB_5_MONOMER_149 or MetaCyc_GHDB_5_MONOMER_150 or MetaCyc_GHDB_5_MONOMER_151 or MetaCyc_GHDB_5_MONOMER_152 or MetaCyc_GHDB_5_MONOMER_153 or MetaCyc_GHDB_5_MONOMER_154 or MetaCyc_GHDB_5_MONOMER_155 or MetaCyc_GHDB_5_MONOMER_156 or MetaCyc_GHDB_5_MONOMER_157 or MetaCyc_GHDB_5_MONOMER_158 or MetaCyc_GHDB_5_MONOMER_159 or MetaCyc_GHDB_5_MONOMER_160 or MetaCyc_GHDB_5_MONOMER_161 or MetaCyc_GHDB_5_MONOMER_162 or MetaCyc_GHDB_5_MONOMER_163 or MetaCyc_GHDB_5_MONOMER_164 or MetaCyc_GHDB_5_MONOMER_165 or MetaCyc_GHDB_5_MONOMER_166 or MetaCyc_GHDB_5_MONOMER_167 or MetaCyc_GHDB_5_MONOMER_168 or MetaCyc_GHDB_5_MONOMER_169 or MetaCyc_GHDB_5_MONOMER_170 or MetaCyc_GHDB_5_MONOMER_171 or MetaCyc_GHDB_5_MONOMER_172 or MetaCyc_GHDB_5_MONOMER_173 or MetaCyc_GHDB_5_MONOMER_174 or MetaCyc_GHDB_5_MONOMER_175 or MetaCyc_GHDB_5_MONOMER_176 or MetaCyc_GHDB_5_MONOMER_177 or MetaCyc_GHDB_5_MONOMER_178 or MetaCyc_GHDB_5_MONOMER_179 or MetaCyc_GHDB_5_MONOMER_180 or MetaCyc_GHDB_5_MONOMER_181 or MetaCyc_GHDB_5_MONOMER_182 or MetaCyc_GHDB_5_MONOMER_183 or MetaCyc_GHDB_5_MONOMER_184 or MetaCyc_GHDB_5_MONOMER_185 or MetaCyc_GHDB_5_MONOMER_186 or MetaCyc_GHDB_5_MONOMER_187 or MetaCyc_GHDB_5_MONOMER_188 or MetaCyc_GHDB_5_MONOMER_189 or MetaCyc_GHDB_5_MONOMER_190 or MetaCyc_GHDB_5_MONOMER_191 or MetaCyc_GHDB_5_MONOMER_192 or MetaCyc_GHDB_5_MONOMER_193 or MetaCyc_GHDB_5_MONOMER_194 or MetaCyc_GHDB_5_MONOMER_195 or MetaCyc_GHDB_5_MONOMER_196 or MetaCyc_GHDB_5_MONOMER_197 or MetaCyc_GHDB_5_MONOMER_198 or MetaCyc_GHDB_5_MONOMER_199 or MetaCyc_GHDB_5_MONOMER_200 or MetaCyc_GHDB_5_MONOMER_201 or MetaCyc_GHDB_5_MONOMER_202 or MetaCyc_GHDB_5_MONOMER_203 or MetaCyc_GHDB_5_MONOMER_204 or MetaCyc_GHDB_5_MONOMER_205 or MetaCyc_GHDB_5_MONOMER_206 or MetaCyc_GHDB_5_MONOMER_207 or MetaCyc_GHDB_5_MONOMER_208 or MetaCyc_GHDB_5_MONOMER_209 or MetaCyc_GHDB_5_MONOMER_210 or MetaCyc_GHDB_5_MONOMER_211 or MetaCyc_GHDB_5_MONOMER_212 or MetaCyc_GHDB_5_MONOMER_213 or MetaCyc_GHDB_5_MONOMER_214 or MetaCyc_GHDB_5_MONOMER_215 or MetaCyc_GHDB_5_MONOMER_216 or MetaCyc_GHDB_5_MONOMER_217 or MetaCyc_GHDB_5_MONOMER_218 or MetaCyc_GHDB_5_MONOMER_219 or MetaCyc_GHDB_5_MONOMER_220 or MetaCyc_GHDB_5_MONOMER_221 or MetaCyc_GHDB_5_MONOMER_222 or MetaCyc_GHDB_5_MONOMER_223 or MetaCyc_GHDB_5_MONOMER_224 or MetaCyc_GHDB_5_MONOMER_225 or MetaCyc_GHDB_5_MONOMER_226 or MetaCyc_GHDB_5_MONOMER_227 or MetaCyc_GHDB_5_MONOMER_228 or MetaCyc_GHDB_5_MONOMER_229 or MetaCyc_GHDB_5_MONOMER_230 or MetaCyc_GHDB_5_MONOMER_231 or MetaCyc_GHDB_5_MONOMER_232 or MetaCyc_GHDB_5_MONOMER_233 or MetaCyc_GHDB_5_MONOMER_234 or MetaCyc_GHDB_5_MONOMER_235 or MetaCyc_GHDB_5_MONOMER_236 or MetaCyc_GHDB_5_MONOMER_237 or MetaCyc_GHDB_5_MONOMER_238 or MetaCyc_GHDB_5_MONOMER_239 or MetaCyc_GHDB_5_MONOMER_240 or MetaCyc_GHDB_5_MONOMER_241 or MetaCyc_GHDB_5_MONOMER_242 or MetaCyc_GHDB_5_MONOMER_243 or MetaCyc_GHDB_5_MONOMER_244 or MetaCyc_GHDB_5_MONOMER_245 or MetaCyc_GHDB_5_MONOMER_246 or MetaCyc_GHDB_5_MONOMER_247 or MetaCyc_GHDB_5_MONOMER_248 or MetaCyc_GHDB_5_MONOMER_249 or MetaCyc_GHDB_5_MONOMER_250 or MetaCyc_GHDB_5_MONOMER_251 or MetaCyc_GHDB_5_MONOMER_252 or MetaCyc_GHDB_5_MONOMER_253 or MetaCyc_GHDB_5_MONOMER_254 or MetaCyc_GHDB_5_MONOMER_255 or MetaCyc_GHDB_5_MONOMER_256 or MetaCyc_GHDB_5_MONOMER_257 or MetaCyc_GHDB_5_MONOMER_258 or MetaCyc_GHDB_5_MONOMER_259 or MetaCyc_GHDB_5_MONOMER_260 or MetaCyc_GHDB_5_MONOMER_261 or MetaCyc_GHDB_5_MONOMER_262 or MetaCyc_GHDB_5_MONOMER_263 or MetaCyc_GHDB_5_MONOMER_264 or MetaCyc_GHDB_5_MONOMER_265 or MetaCyc_GHDB_5_MONOMER_266 or MetaCyc_GHDB_5_MONOMER_267 or MetaCyc_GHDB_5_MONOMER_268 or MetaCyc_GHDB_5_MONOMER_269 or MetaCyc_GHDB_5_MONOMER_270 or MetaCyc_GHDB_5_MONOMER_271 or MetaCyc_GHDB_5_MONOMER_272 or MetaCyc_GHDB_5_MONOMER_273 or MetaCyc_GHDB_5_MONOMER_274 or MetaCyc_GHDB_5_MONOMER_275 or MetaCyc_GHDB_5_MONOMER_276 or MetaCyc_GHDB_5_MONOMER_277 or MetaCyc_GHDB_5_MONOMER_278 or MetaCyc_GHDB_5_MONOMER_279 or MetaCyc_GHDB_5_MONOMER_280 or MetaCyc_GHDB_5_MONOMER_281 or MetaCyc_GHDB_5_MONOMER_282 or MetaCyc_GHDB_5_MONOMER_283 or MetaCyc_GHDB_5_MONOMER_284 or MetaCyc_GHDB_5_MONOMER_285 or MetaCyc_GHDB_5_MONOMER_286 or MetaCyc_GHDB_5_MONOMER_287 or MetaCyc_GHDB_5_MONOMER_288 or MetaCyc_GHDB_5_MONOMER_289 or MetaCyc_GHDB_5_MONOMER_290 or MetaCyc_GHDB_5_MONOMER_291 or MetaCyc_GHDB_5_MONOMER_292 or MetaCyc_GHDB_5_MONOMER_293 or MetaCyc_GHDB_5_MONOMER_294 or MetaCyc_GHDB_5_MONOMER_295 or MetaCyc_GHDB_5_MONOMER_296 or MetaCyc_GHDB_5_MONOMER_297 or MetaCyc_GHDB_5_MONOMER_298 or MetaCyc_GHDB_5_MONOMER_299 or MetaCyc_GHDB_5_MONOMER_300 or MetaCyc_GHDB_5_MONOMER_301 or MetaCyc_GHDB_5_MONOMER_302 or MetaCyc_GHDB_5_MONOMER_303 or MetaCyc_GHDB_5_MONOMER_304 or MetaCyc_GHDB_5_MONOMER_305 or MetaCyc_GHDB_5_MONOMER_306 or MetaCyc_GHDB_5_MONOMER_307 or MetaCyc_GHDB_5_MONOMER_308 or MetaCyc_GHDB_5_MONOMER_309 or MetaCyc_GHDB_5_MONOMER_310 or MetaCyc_GHDB_5_MONOMER_311 or MetaCyc_GHDB_5_MONOMER_312 or MetaCyc_GHDB_5_MONOMER_313 or MetaCyc_GHDB_5_MONOMER_314 or MetaCyc_GHDB_5_MONOMER_315 or MetaCyc_GHDB_5_MONOMER_316 or MetaCyc_GHDB_5_MONOMER_317 or MetaCyc_GHDB_5_MONOMER_318 or MetaCyc_GHDB_5_MONOMER_319 or MetaCyc_GHDB_5_MONOMER_320 or MetaCyc_GHDB_5_MONOMER_321 or MetaCyc_GHDB_5_MONOMER_322 or MetaCyc_GHDB_5_MONOMER_323 or MetaCyc_GHDB_5_MONOMER_324 or MetaCyc_GHDB_5_MONOMER_325 or MetaCyc_GHDB_5_MONOMER_326 or MetaCyc_GHDB_5_MONOMER_327 or MetaCyc_GHDB_5_MONOMER_328 or MetaCyc_GHDB_5_MONOMER_329 or MetaCyc_GHDB_5_MONOMER_330 or MetaCyc_GHDB_5_MONOMER_331 or MetaCyc_GHDB_5_MONOMER_332 or MetaCyc_GHDB_5_MONOMER_333 or MetaCyc_GHDB_5_MONOMER_334 or MetaCyc_GHDB_5_MONOMER_335 or MetaCyc_GHDB_5_MONOMER_336 or MetaCyc_GHDB_5_MONOMER_337 or MetaCyc_GHDB_5_MONOMER_338 or MetaCyc_GHDB_5_MONOMER_339 or MetaCyc_GHDB_5_MONOMER_340 or MetaCyc_GHDB_5_MONOMER_341 or MetaCyc_GHDB_5_MONOMER_342 or MetaCyc_GHDB_5_MONOMER_343 or MetaCyc_GHDB_5_MONOMER_344 or MetaCyc_GHDB_5_MONOMER_345 or MetaCyc_GHDB_5_MONOMER_346 or MetaCyc_GHDB_5_MONOMER_347 or MetaCyc_GHDB_5_MONOMER_348 or MetaCyc_GHDB_5_MONOMER_349 or MetaCyc_GHDB_5_MONOMER_350 or MetaCyc_GHDB_5_MONOMER_351 or MetaCyc_GHDB_5_MONOMER_352 or MetaCyc_GHDB_5_MONOMER_353 or MetaCyc_GHDB_5_MONOMER_354 or MetaCyc_GHDB_5_MONOMER_355 or MetaCyc_GHDB_5_MONOMER_356 or MetaCyc_GHDB_5_MONOMER_357 or MetaCyc_GHDB_5_MONOMER_358 or MetaCyc_GHDB_5_MONOMER_359 or MetaCyc_GHDB_5_MONOMER_360 or MetaCyc_GHDB_5_MONOMER_361 or MetaCyc_GHDB_5_MONOMER_362 or MetaCyc_GHDB_5_MONOMER_363 or MetaCyc_GHDB_5_MONOMER_364 or MetaCyc_GHDB_5_MONOMER_365 or MetaCyc_GHDB_5_MONOMER_366 or MetaCyc_GHDB_5_MONOMER_367 or MetaCyc_GHDB_5_MONOMER_368 or MetaCyc_GHDB_5_MONOMER_369 or MetaCyc_GHDB_5_MONOMER_370 or MetaCyc_GHDB_5_MONOMER_371 or MetaCyc_GHDB_5_MONOMER_372 or MetaCyc_GHDB_5_MONOMER_373 or MetaCyc_GHDB_5_MONOMER_374 or MetaCyc_GHDB_5_MONOMER_375 or MetaCyc_GHDB_5_MONOMER_376 or MetaCyc_GHDB_5_MONOMER_377 or MetaCyc_GHDB_5_MONOMER_378 or MetaCyc_GHDB_5_MONOMER_379 or MetaCyc_GHDB_5_MONOMER_380 or MetaCyc_GHDB_5_MONOMER_381 or MetaCyc_GHDB_5_MONOMER_382 or MetaCyc_GHDB_5_MONOMER_383 or MetaCyc_GHDB_5_MONOMER_384 or MetaCyc_GHDB_5_MONOMER_385 or MetaCyc_GHDB_5_MONOMER_386 or MetaCyc_GHDB_5_MONOMER_387 or MetaCyc_GHDB_5_MONOMER_388 or MetaCyc_GHDB_5_MONOMER_389 or MetaCyc_GHDB_5_MONOMER_390 or MetaCyc_GHDB_5_MONOMER_391 or MetaCyc_GHDB_5_MONOMER_392 or MetaCyc_GHDB_5_MONOMER_393 or MetaCyc_GHDB_5_MONOMER_394 or MetaCyc_GHDB_5_MONOMER_395 or MetaCyc_GHDB_5_MONOMER_396 or MetaCyc_GHDB_5_MONOMER_397 or MetaCyc_GHDB_5_MONOMER_398 or MetaCyc_GHDB_5_MONOMER_399 or MetaCyc_GHDB_5_MONOMER_400 or MetaCyc_GHDB_5_MONOMER_401 or MetaCyc_GHDB_5_MONOMER_402 or MetaCyc_GHDB_5_MONOMER_403 or MetaCyc_GHDB_5_MONOMER_404 or MetaCyc_GHDB_5_MONOMER_405 or MetaCyc_GHDB_5_MONOMER_406 or MetaCyc_GHDB_5_MONOMER_407 or MetaCyc_GHDB_5_MONOMER_408 or MetaCyc_GHDB_5_MONOMER_409 or MetaCyc_GHDB_5_MONOMER_410 or MetaCyc_GHDB_5_MONOMER_411 or MetaCyc_GHDB_5_MONOMER_412 or MetaCyc_GHDB_5_MONOMER_413 or MetaCyc_GHDB_5_MONOMER_414 or MetaCyc_GHDB_5_MONOMER_415 or MetaCyc_GHDB_5_MONOMER_416 or MetaCyc_GHDB_5_MONOMER_417 or MetaCyc_GHDB_5_MONOMER_418 or MetaCyc_GHDB_5_MONOMER_419 or MetaCyc_GHDB_5_MONOMER_420 or MetaCyc_GHDB_5_MONOMER_421 or MetaCyc_GHDB_5_MONOMER_422 or MetaCyc_GHDB_5_MONOMER_423 or MetaCyc_GHDB_5_MONOMER_424 or MetaCyc_GHDB_5_MONOMER_425 or MetaCyc_GHDB_5_MONOMER_426 or MetaCyc_GHDB_5_MONOMER_427 or MetaCyc_GHDB_5_MONOMER_428 or MetaCyc_GHDB_5_MONOMER_429 or MetaCyc_GHDB_5_MONOMER_430 or MetaCyc_GHDB_5_MONOMER_431 or MetaCyc_GHDB_5_MONOMER_432 or MetaCyc_GHDB_5_MONOMER_433 or MetaCyc_GHDB_5_MONOMER_434 or MetaCyc_GHDB_5_MONOMER_435 or MetaCyc_GHDB_5_MONOMER_436 or MetaCyc_GHDB_5_MONOMER_437 or MetaCyc_GHDB_5_MONOMER_438 or MetaCyc_GHDB_5_MONOMER_439 or MetaCyc_GHDB_5_MONOMER_440 or MetaCyc_GHDB_5_MONOMER_441 or MetaCyc_GHDB_5_MONOMER_442 or MetaCyc_GHDB_5_MONOMER_443 or MetaCyc_GHDB_5_MONOMER_444 or MetaCyc_GHDB_5_MONOMER_445 or MetaCyc_GHDB_5_MONOMER_446 or MetaCyc_GHDB_5_MONOMER_447 or MetaCyc_GHDB_5_MONOMER_448 or MetaCyc_GHDB_5_MONOMER_449 or MetaCyc_GHDB_5_MONOMER_450 or MetaCyc_GHDB_5_MONOMER_451 or MetaCyc_GHDB_5_MONOMER_452 or MetaCyc_GHDB_5_MONOMER_453 or MetaCyc_GHDB_5_MONOMER_454 or MetaCyc_GHDB_5_MONOMER_455 or MetaCyc_GHDB_5_MONOMER_456 or MetaCyc_GHDB_5_MONOMER_457 or MetaCyc_GHDB_5_MONOMER_458 or MetaCyc_GHDB_5_MONOMER_459 or MetaCyc_GHDB_5_MONOMER_460 or MetaCyc_GHDB_5_MONOMER_461 or MetaCyc_GHDB_5_MONOMER_462 or MetaCyc_GHDB_5_MONOMER_463 or MetaCyc_GHDB_5_MONOMER_464 or MetaCyc_GHDB_5_MONOMER_465 or MetaCyc_GHDB_5_MONOMER_466 or MetaCyc_GHDB_5_MONOMER_467 or MetaCyc_GHDB_5_MONOMER_468 or MetaCyc_GHDB_5_MONOMER_469 or MetaCyc_GHDB_5_MONOMER_470 or MetaCyc_GHDB_5_MONOMER_471 or MetaCyc_GHDB_5_MONOMER_472 or MetaCyc_GHDB_5_MONOMER_473 or MetaCyc_GHDB_5_MONOMER_474 or MetaCyc_GHDB_5_MONOMER_475 or MetaCyc_GHDB_5_MONOMER_476 or MetaCyc_GHDB_5_MONOMER_477 or MetaCyc_GHDB_5_MONOMER_478 or MetaCyc_GHDB_5_MONOMER_479 or MetaCyc_GHDB_5_MONOMER_480 or MetaCyc_GHDB_5_MONOMER_481 or MetaCyc_GHDB_5_MONOMER_482 or MetaCyc_GHDB_5_MONOMER_483 or MetaCyc_GHDB_5_MONOMER_484 or MetaCyc_GHDB_5_MONOMER_485 or MetaCyc_GHDB_5_MONOMER_486 or MetaCyc_GHDB_5_MONOMER_487 or MetaCyc_GHDB_5_MONOMER_488 or MetaCyc_GHDB_5_MONOMER_489 or MetaCyc_GHDB_5_MONOMER_490 or MetaCyc_GHDB_5_MONOMER_491 or MetaCyc_GHDB_5_MONOMER_492 or MetaCyc_GHDB_5_MONOMER_493 or MetaCyc_GHDB_5_MONOMER_494 or MetaCyc_GHDB_5_MONOMER_495 or MetaCyc_GHDB_5_MONOMER_496 or MetaCyc_GHDB_5_MONOMER_497 or MetaCyc_GHDB_5_MONOMER_498 or MetaCyc_GHDB_5_MONOMER_499 or MetaCyc_GHDB_5_MONOMER_500 or MetaCyc_GHDB_5_MONOMER_501 or MetaCyc_GHDB_5_MONOMER_502 or MetaCyc_GHDB_5_MONOMER_503 or MetaCyc_GHDB_5_MONOMER_504 or MetaCyc_GHDB_5_MONOMER_505 or MetaCyc_GHDB_5_MONOMER_506 or MetaCyc_GHDB_5_MONOMER_507 or MetaCyc_GHDB_5_MONOMER_508 or MetaCyc_GHDB_5_MONOMER_509 or MetaCyc_GHDB_5_MONOMER_510 or MetaCyc_GHDB_5_MONOMER_511 or MetaCyc_GHDB_5_MONOMER_512 or MetaCyc_GHDB_5_MONOMER_513 or MetaCyc_GHDB_5_MONOMER_514 or MetaCyc_GHDB_5_MONOMER_515 or MetaCyc_GHDB_5_MONOMER_516 or MetaCyc_GHDB_5_MONOMER_517 or MetaCyc_GHDB_5_MONOMER_518 or MetaCyc_GHDB_5_MONOMER_519 or MetaCyc_GHDB_5_MONOMER_520 or MetaCyc_GHDB_5_MONOMER_521 or MetaCyc_GHDB_5_MONOMER_522 or MetaCyc_GHDB_5_MONOMER_523 or MetaCyc_GHDB_5_MONOMER_524 or MetaCyc_GHDB_5_MONOMER_525 or MetaCyc_GHDB_5_MONOMER_526 or MetaCyc_GHDB_5_MONOMER_527 or MetaCyc_GHDB_5_MONOMER_528 or MetaCyc_GHDB_5_MONOMER_529 or MetaCyc_GHDB_5_MONOMER_530 or MetaCyc_GHDB_5_MONOMER_531 or MetaCyc_GHDB_5_MONOMER_532 or MetaCyc_GHDB_5_MONOMER_533 or MetaCyc_GHDB_5_MONOMER_534 or MetaCyc_GHDB_5_MONOMER_535 or MetaCyc_GHDB_5_MONOMER_536 or MetaCyc_GHDB_5_MONOMER_537 or MetaCyc_GHDB_5_MONOMER_538 or MetaCyc_GHDB_5_MONOMER_539 or MetaCyc_GHDB_5_MONOMER_540 or MetaCyc_GHDB_5_MONOMER_541 or MetaCyc_GHDB_5_MONOMER_542 or MetaCyc_GHDB_5_MONOMER_543 or MetaCyc_GHDB_5_MONOMER_544 or MetaCyc_GHDB_5_MONOMER_545 or MetaCyc_GHDB_5_MONOMER_546 or MetaCyc_GHDB_5_MONOMER_547 or MetaCyc_GHDB_5_MONOMER_548 or MetaCyc_GHDB_5_MONOMER_549 or MetaCyc_GHDB_5_MONOMER_550 or MetaCyc_GHDB_5_MONOMER_551 or MetaCyc_GHDB_5_MONOMER_552 or MetaCyc_GHDB_5_MONOMER_553 or MetaCyc_GHDB_5_MONOMER_554 or MetaCyc_GHDB_5_MONOMER_555 or MetaCyc_GHDB_5_MONOMER_556 or MetaCyc_GHDB_5_MONOMER_557 or MetaCyc_GHDB_5_MONOMER_558 or MetaCyc_GHDB_5_MONOMER_559 or MetaCyc_GHDB_5_MONOMER_560 or MetaCyc_GHDB_5_MONOMER_561 or MetaCyc_GHDB_5_MONOMER_562 or MetaCyc_GHDB_5_MONOMER_563 or MetaCyc_GHDB_5_MONOMER_564 or MetaCyc_GHDB_5_MONOMER_565 or MetaCyc_GHDB_5_MONOMER_566 or MetaCyc_GHDB_5_MONOMER_567 or MetaCyc_GHDB_5_MONOMER_568 or MetaCyc_GHDB_5_MONOMER_569 or MetaCyc_GHDB_5_MONOMER_570 or MetaCyc_GHDB_5_MONOMER_571 or MetaCyc_GHDB_5_MONOMER_572 or MetaCyc_GHDB_5_MONOMER_573 or MetaCyc_GHDB_5_MONOMER_574 or MetaCyc_GHDB_5_MONOMER_575 or MetaCyc_GHDB_5_MONOMER_576 or MetaCyc_GHDB_5_MONOMER_577 or MetaCyc_GHDB_5_MONOMER_578 or MetaCyc_GHDB_5_MONOMER_579 or MetaCyc_GHDB_5_MONOMER_580

300. MNXR61702_i, EC 3.2.1.24
   A + alpha-D-mannose <-> H2O + alpha-D-mannoside  (intracellular)
   Genes: MetaCyc_GHDB_2189_MONOMER

301. MNXR20037_i, EC 5.3.3.14
   a cis-Δ3-decenoyl-[acp] <-> a trans-Δ2-decenoyl-[acp]  (intracellular)

302. MNXR20342_i, EC 4.2.1.59
   H2O + a trans-Δ2-decenoyl-[acp] <-> an (R)-3-hydroxydecanoyl-[acp]  (intracellular)

303. MNXR61873_i, EC 3.1.1.29
   H2O + N-substituted aminoacyl-tRNA <-> an N-substituted amino acid + polynucleotide  (intracellular)
   Genes: MetaCyc_GHDB_5_MONOMER or MetaCyc_GHDB_5_MONOMER_100 or MetaCyc_GHDB_5_MONOMER_101 or MetaCyc_GHDB_5_MONOMER_102 or MetaCyc_GHDB_5_MONOMER_103 or MetaCyc_GHDB_5_MONOMER_104 or MetaCyc_GHDB_5_MONOMER_105 or MetaCyc_GHDB_5_MONOMER_106 or MetaCyc_GHDB_5_MONOMER_107 or MetaCyc_GHDB_5_MONOMER_108 or MetaCyc_GHDB_5_MONOMER_109 or MetaCyc_GHDB_5_MONOMER_110 or MetaCyc_GHDB_5_MONOMER_111 or MetaCyc_GHDB_5_MONOMER_112 or MetaCyc_GHDB_5_MONOMER_113 or MetaCyc_GHDB_5_MONOMER_114 or MetaCyc_GHDB_5_MONOMER_115 or MetaCyc_GHDB_5_MONOMER_116 or MetaCyc_GHDB_5_MONOMER_117 or MetaCyc_GHDB_5_MONOMER_118 or MetaCyc_GHDB_5_MONOMER_119 or MetaCyc_GHDB_5_MONOMER_120 or MetaCyc_GHDB_5_MONOMER_121 or MetaCyc_GHDB_5_MONOMER_122 or MetaCyc_GHDB_5_MONOMER_123 or MetaCyc_GHDB_5_MONOMER_124 or MetaCyc_GHDB_5_MONOMER_125 or MetaCyc_GHDB_5_MONOMER_126 or MetaCyc_GHDB_5_MONOMER_127 or MetaCyc_GHDB_5_MONOMER_128 or MetaCyc_GHDB_5_MONOMER_129 or MetaCyc_GHDB_5_MONOMER_130 or MetaCyc_GHDB_5_MONOMER_131 or MetaCyc_GHDB_5_MONOMER_132 or MetaCyc_GHDB_5_MONOMER_133 or MetaCyc_GHDB_5_MONOMER_134 or MetaCyc_GHDB_5_MONOMER_135 or MetaCyc_GHDB_5_MONOMER_136 or MetaCyc_GHDB_5_MONOMER_137 or MetaCyc_GHDB_5_MONOMER_138 or MetaCyc_GHDB_5_MONOMER_139 or MetaCyc_GHDB_5_MONOMER_140 or MetaCyc_GHDB_5_MONOMER_141 or MetaCyc_GHDB_5_MONOMER_142 or MetaCyc_GHDB_5_MONOMER_143 or MetaCyc_GHDB_5_MONOMER_144 or MetaCyc_GHDB_5_MONOMER_145 or MetaCyc_GHDB_5_MONOMER_146 or MetaCyc_GHDB_5_MONOMER_147 or MetaCyc_GHDB_5_MONOMER_148 or MetaCyc_GHDB_5_MONOMER_149 or MetaCyc_GHDB_5_MONOMER_150 or MetaCyc_GHDB_5_MONOMER_151 or MetaCyc_GHDB_5_MONOMER_152 or MetaCyc_GHDB_5_MONOMER_153 or MetaCyc_GHDB_5_MONOMER_154 or MetaCyc_GHDB_5_MONOMER_155 or MetaCyc_GHDB_5_MONOMER_156 or MetaCyc_GHDB_5_MONOMER_157 or MetaCyc_GHDB_5_MONOMER_158 or MetaCyc_GHDB_5_MONOMER_159 or MetaCyc_GHDB_5_MONOMER_160 or MetaCyc_GHDB_5_MONOMER_161 or MetaCyc_GHDB_5_MONOMER_162 or MetaCyc_GHDB_5_MONOMER_163 or MetaCyc_GHDB_5_MONOMER_164 or MetaCyc_GHDB_5_MONOMER_165 or MetaCyc_GHDB_5_MONOMER_166 or MetaCyc_GHDB_5_MONOMER_167 or MetaCyc_GHDB_5_MONOMER_168 or MetaCyc_GHDB_5_MONOMER_169 or MetaCyc_GHDB_5_MONOMER_170 or MetaCyc_GHDB_5_MONOMER_171 or MetaCyc_GHDB_5_MONOMER_172 or MetaCyc_GHDB_5_MONOMER_173 or MetaCyc_GHDB_5_MONOMER_174 or MetaCyc_GHDB_5_MONOMER_175 or MetaCyc_GHDB_5_MONOMER_176 or MetaCyc_GHDB_5_MONOMER_177 or MetaCyc_GHDB_5_MONOMER_178 or MetaCyc_GHDB_5_MONOMER_179 or MetaCyc_GHDB_5_MONOMER_180 or MetaCyc_GHDB_5_MONOMER_181 or MetaCyc_GHDB_5_MONOMER_182 or MetaCyc_GHDB_5_MONOMER_183 or MetaCyc_GHDB_5_MONOMER_184 or MetaCyc_GHDB_5_MONOMER_185 or MetaCyc_GHDB_5_MONOMER_186 or MetaCyc_GHDB_5_MONOMER_187 or MetaCyc_GHDB_5_MONOMER_188 or MetaCyc_GHDB_5_MONOMER_189 or MetaCyc_GHDB_5_MONOMER_190 or MetaCyc_GHDB_5_MONOMER_191 or MetaCyc_GHDB_5_MONOMER_192 or MetaCyc_GHDB_5_MONOMER_193 or MetaCyc_GHDB_5_MONOMER_194 or MetaCyc_GHDB_5_MONOMER_195 or MetaCyc_GHDB_5_MONOMER_196 or MetaCyc_GHDB_5_MONOMER_197 or MetaCyc_GHDB_5_MONOMER_198 or MetaCyc_GHDB_5_MONOMER_199 or MetaCyc_GHDB_5_MONOMER_200 or MetaCyc_GHDB_5_MONOMER_201 or MetaCyc_GHDB_5_MONOMER_202 or MetaCyc_GHDB_5_MONOMER_203 or MetaCyc_GHDB_5_MONOMER_204 or MetaCyc_GHDB_5_MONOMER_205 or MetaCyc_GHDB_5_MONOMER_206 or MetaCyc_GHDB_5_MONOMER_207 or MetaCyc_GHDB_5_MONOMER_208 or MetaCyc_GHDB_5_MONOMER_209 or MetaCyc_GHDB_5_MONOMER_210 or MetaCyc_GHDB_5_MONOMER_211 or MetaCyc_GHDB_5_MONOMER_212 or MetaCyc_GHDB_5_MONOMER_213 or MetaCyc_GHDB_5_MONOMER_214 or MetaCyc_GHDB_5_MONOMER_215 or MetaCyc_GHDB_5_MONOMER_216 or MetaCyc_GHDB_5_MONOMER_217 or MetaCyc_GHDB_5_MONOMER_218 or MetaCyc_GHDB_5_MONOMER_219 or MetaCyc_GHDB_5_MONOMER_220 or MetaCyc_GHDB_5_MONOMER_221 or MetaCyc_GHDB_5_MONOMER_222 or MetaCyc_GHDB_5_MONOMER_223 or MetaCyc_GHDB_5_MONOMER_224 or MetaCyc_GHDB_5_MONOMER_225 or MetaCyc_GHDB_5_MONOMER_226 or MetaCyc_GHDB_5_MONOMER_227 or MetaCyc_GHDB_5_MONOMER_228 or MetaCyc_GHDB_5_MONOMER_229 or MetaCyc_GHDB_5_MONOMER_230 or MetaCyc_GHDB_5_MONOMER_231 or MetaCyc_GHDB_5_MONOMER_232 or MetaCyc_GHDB_5_MONOMER_233 or MetaCyc_GHDB_5_MONOMER_234 or MetaCyc_GHDB_5_MONOMER_235 or MetaCyc_GHDB_5_MONOMER_236 or MetaCyc_GHDB_5_MONOMER_237 or MetaCyc_GHDB_5_MONOMER_238 or MetaCyc_GHDB_5_MONOMER_239 or MetaCyc_GHDB_5_MONOMER_240 or MetaCyc_GHDB_5_MONOMER_241 or MetaCyc_GHDB_5_MONOMER_242 or MetaCyc_GHDB_5_MONOMER_243 or MetaCyc_GHDB_5_MONOMER_244 or MetaCyc_GHDB_5_MONOMER_245 or MetaCyc_GHDB_5_MONOMER_246 or MetaCyc_GHDB_5_MONOMER_247 or MetaCyc_GHDB_5_MONOMER_248 or MetaCyc_GHDB_5_MONOMER_249 or MetaCyc_GHDB_5_MONOMER_250 or MetaCyc_GHDB_5_MONOMER_251 or MetaCyc_GHDB_5_MONOMER_252 or MetaCyc_GHDB_5_MONOMER_253 or MetaCyc_GHDB_5_MONOMER_254 or MetaCyc_GHDB_5_MONOMER_255 or MetaCyc_GHDB_5_MONOMER_256 or MetaCyc_GHDB_5_MONOMER_257 or MetaCyc_GHDB_5_MONOMER_258 or MetaCyc_GHDB_5_MONOMER_259 or MetaCyc_GHDB_5_MONOMER_260 or MetaCyc_GHDB_5_MONOMER_261 or MetaCyc_GHDB_5_MONOMER_262 or MetaCyc_GHDB_5_MONOMER_263 or MetaCyc_GHDB_5_MONOMER_264 or MetaCyc_GHDB_5_MONOMER_265 or MetaCyc_GHDB_5_MONOMER_266 or MetaCyc_GHDB_5_MONOMER_267 or MetaCyc_GHDB_5_MONOMER_268 or MetaCyc_GHDB_5_MONOMER_269 or MetaCyc_GHDB_5_MONOMER_270 or MetaCyc_GHDB_5_MONOMER_271 or MetaCyc_GHDB_5_MONOMER_272 or MetaCyc_GHDB_5_MONOMER_273 or MetaCyc_GHDB_5_MONOMER_274 or MetaCyc_GHDB_5_MONOMER_275 or MetaCyc_GHDB_5_MONOMER_276 or MetaCyc_GHDB_5_MONOMER_277 or MetaCyc_GHDB_5_MONOMER_278 or MetaCyc_GHDB_5_MONOMER_279 or MetaCyc_GHDB_5_MONOMER_280 or MetaCyc_GHDB_5_MONOMER_281 or MetaCyc_GHDB_5_MONOMER_282 or MetaCyc_GHDB_5_MONOMER_283 or MetaCyc_GHDB_5_MONOMER_284 or MetaCyc_GHDB_5_MONOMER_285 or MetaCyc_GHDB_5_MONOMER_286 or MetaCyc_GHDB_5_MONOMER_287 or MetaCyc_GHDB_5_MONOMER_288 or MetaCyc_GHDB_5_MONOMER_289 or MetaCyc_GHDB_5_MONOMER_290 or MetaCyc_GHDB_5_MONOMER_291 or MetaCyc_GHDB_5_MONOMER_292 or MetaCyc_GHDB_5_MONOMER_293 or MetaCyc_GHDB_5_MONOMER_294 or MetaCyc_GHDB_5_MONOMER_295 or MetaCyc_GHDB_5_MONOMER_296 or MetaCyc_GHDB_5_MONOMER_297 or MetaCyc_GHDB_5_MONOMER_298 or MetaCyc_GHDB_5_MONOMER_299 or MetaCyc_GHDB_5_MONOMER_300 or MetaCyc_GHDB_5_MONOMER_301 or MetaCyc_GHDB_5_MONOMER_302 or MetaCyc_GHDB_5_MONOMER_303 or MetaCyc_GHDB_5_MONOMER_304 or MetaCyc_GHDB_5_MONOMER_305 or MetaCyc_GHDB_5_MONOMER_306 or MetaCyc_GHDB_5_MONOMER_307 or MetaCyc_GHDB_5_MONOMER_308 or MetaCyc_GHDB_5_MONOMER_309 or MetaCyc_GHDB_5_MONOMER_310 or MetaCyc_GHDB_5_MONOMER_311 or MetaCyc_GHDB_5_MONOMER_312 or MetaCyc_GHDB_5_MONOMER_313 or MetaCyc_GHDB_5_MONOMER_314 or MetaCyc_GHDB_5_MONOMER_315 or MetaCyc_GHDB_5_MONOMER_316 or MetaCyc_GHDB_5_MONOMER_317 or MetaCyc_GHDB_5_MONOMER_318 or MetaCyc_GHDB_5_MONOMER_319 or MetaCyc_GHDB_5_MONOMER_320 or MetaCyc_GHDB_5_MONOMER_321 or MetaCyc_GHDB_5_MONOMER_322 or MetaCyc_GHDB_5_MONOMER_323 or MetaCyc_GHDB_5_MONOMER_324 or MetaCyc_GHDB_5_MONOMER_325 or MetaCyc_GHDB_5_MONOMER_326 or MetaCyc_GHDB_5_MONOMER_327 or MetaCyc_GHDB_5_MONOMER_328 or MetaCyc_GHDB_5_MONOMER_329 or MetaCyc_GHDB_5_MONOMER_330 or MetaCyc_GHDB_5_MONOMER_331 or MetaCyc_GHDB_5_MONOMER_332 or MetaCyc_GHDB_5_MONOMER_333 or MetaCyc_GHDB_5_MONOMER_334 or MetaCyc_GHDB_5_MONOMER_335 or MetaCyc_GHDB_5_MONOMER_336 or MetaCyc_GHDB_5_MONOMER_337 or MetaCyc_GHDB_5_MONOMER_338 or MetaCyc_GHDB_5_MONOMER_339 or MetaCyc_GHDB_5_MONOMER_340 or MetaCyc_GHDB_5_MONOMER_341 or MetaCyc_GHDB_5_MONOMER_342 or MetaCyc_GHDB_5_MONOMER_343 or MetaCyc_GHDB_5_MONOMER_344 or MetaCyc_GHDB_5_MONOMER_345 or MetaCyc_GHDB_5_MONOMER_346 or MetaCyc_GHDB_5_MONOMER_347 or MetaCyc_GHDB_5_MONOMER_348 or MetaCyc_GHDB_5_MONOMER_349 or MetaCyc_GHDB_5_MONOMER_350 or MetaCyc_GHDB_5_MONOMER_351 or MetaCyc_GHDB_5_MONOMER_352 or MetaCyc_GHDB_5_MONOMER_353 or MetaCyc_GHDB_5_MONOMER_354 or MetaCyc_GHDB_5_MONOMER_355 or MetaCyc_GHDB_5_MONOMER_356 or MetaCyc_GHDB_5_MONOMER_357 or MetaCyc_GHDB_5_MONOMER_358 or MetaCyc_GHDB_5_MONOMER_359 or MetaCyc_GHDB_5_MONOMER_360 or MetaCyc_GHDB_5_MONOMER_361 or MetaCyc_GHDB_5_MONOMER_362 or MetaCyc_GHDB_5_MONOMER_363 or MetaCyc_GHDB_5_MONOMER_364 or MetaCyc_GHDB_5_MONOMER_365 or MetaCyc_GHDB_5_MONOMER_366 or MetaCyc_GHDB_5_MONOMER_367 or MetaCyc_GHDB_5_MONOMER_368 or MetaCyc_GHDB_5_MONOMER_369 or MetaCyc_GHDB_5_MONOMER_370 or MetaCyc_GHDB_5_MONOMER_371 or MetaCyc_GHDB_5_MONOMER_372 or MetaCyc_GHDB_5_MONOMER_373 or MetaCyc_GHDB_5_MONOMER_374 or MetaCyc_GHDB_5_MONOMER_375 or MetaCyc_GHDB_5_MONOMER_376 or MetaCyc_GHDB_5_MONOMER_377 or MetaCyc_GHDB_5_MONOMER_378 or MetaCyc_GHDB_5_MONOMER_379 or MetaCyc_GHDB_5_MONOMER_380 or MetaCyc_GHDB_5_MONOMER_381 or MetaCyc_GHDB_5_MONOMER_382 or MetaCyc_GHDB_5_MONOMER_383 or MetaCyc_GHDB_5_MONOMER_384 or MetaCyc_GHDB_5_MONOMER_385 or MetaCyc_GHDB_5_MONOMER_386 or MetaCyc_GHDB_5_MONOMER_387 or MetaCyc_GHDB_5_MONOMER_388 or MetaCyc_GHDB_5_MONOMER_389 or MetaCyc_GHDB_5_MONOMER_390 or MetaCyc_GHDB_5_MONOMER_391 or MetaCyc_GHDB_5_MONOMER_392 or MetaCyc_GHDB_5_MONOMER_393 or MetaCyc_GHDB_5_MONOMER_394 or MetaCyc_GHDB_5_MONOMER_395 or MetaCyc_GHDB_5_MONOMER_396 or MetaCyc_GHDB_5_MONOMER_397 or MetaCyc_GHDB_5_MONOMER_398 or MetaCyc_GHDB_5_MONOMER_399 or MetaCyc_GHDB_5_MONOMER_400 or MetaCyc_GHDB_5_MONOMER_401 or MetaCyc_GHDB_5_MONOMER_402 or MetaCyc_GHDB_5_MONOMER_403 or MetaCyc_GHDB_5_MONOMER_404 or MetaCyc_GHDB_5_MONOMER_405 or MetaCyc_GHDB_5_MONOMER_406 or MetaCyc_GHDB_5_MONOMER_407 or MetaCyc_GHDB_5_MONOMER_408 or MetaCyc_GHDB_5_MONOMER_409 or MetaCyc_GHDB_5_MONOMER_410 or MetaCyc_GHDB_5_MONOMER_411 or MetaCyc_GHDB_5_MONOMER_412 or MetaCyc_GHDB_5_MONOMER_413 or MetaCyc_GHDB_5_MONOMER_414 or MetaCyc_GHDB_5_MONOMER_415 or MetaCyc_GHDB_5_MONOMER_416 or MetaCyc_GHDB_5_MONOMER_417 or MetaCyc_GHDB_5_MONOMER_418 or MetaCyc_GHDB_5_MONOMER_419 or MetaCyc_GHDB_5_MONOMER_420 or MetaCyc_GHDB_5_MONOMER_421 or MetaCyc_GHDB_5_MONOMER_422 or MetaCyc_GHDB_5_MONOMER_423 or MetaCyc_GHDB_5_MONOMER_424 or MetaCyc_GHDB_5_MONOMER_425 or MetaCyc_GHDB_5_MONOMER_426 or MetaCyc_GHDB_5_MONOMER_427 or MetaCyc_GHDB_5_MONOMER_428 or MetaCyc_GHDB_5_MONOMER_429 or MetaCyc_GHDB_5_MONOMER_430 or MetaCyc_GHDB_5_MONOMER_431 or MetaCyc_GHDB_5_MONOMER_432 or MetaCyc_GHDB_5_MONOMER_433 or MetaCyc_GHDB_5_MONOMER_434 or MetaCyc_GHDB_5_MONOMER_435 or MetaCyc_GHDB_5_MONOMER_436 or MetaCyc_GHDB_5_MONOMER_437 or MetaCyc_GHDB_5_MONOMER_438 or MetaCyc_GHDB_5_MONOMER_439 or MetaCyc_GHDB_5_MONOMER_440 or MetaCyc_GHDB_5_MONOMER_441 or MetaCyc_GHDB_5_MONOMER_442 or MetaCyc_GHDB_5_MONOMER_443 or MetaCyc_GHDB_5_MONOMER_444 or MetaCyc_GHDB_5_MONOMER_445 or MetaCyc_GHDB_5_MONOMER_446 or MetaCyc_GHDB_5_MONOMER_447 or MetaCyc_GHDB_5_MONOMER_448 or MetaCyc_GHDB_5_MONOMER_449 or MetaCyc_GHDB_5_MONOMER_450 or MetaCyc_GHDB_5_MONOMER_451 or MetaCyc_GHDB_5_MONOMER_452 or MetaCyc_GHDB_5_MONOMER_453 or MetaCyc_GHDB_5_MONOMER_454 or MetaCyc_GHDB_5_MONOMER_455 or MetaCyc_GHDB_5_MONOMER_456 or MetaCyc_GHDB_5_MONOMER_457 or MetaCyc_GHDB_5_MONOMER_458 or MetaCyc_GHDB_5_MONOMER_459 or MetaCyc_GHDB_5_MONOMER_460 or MetaCyc_GHDB_5_MONOMER_461 or MetaCyc_GHDB_5_MONOMER_462 or MetaCyc_GHDB_5_MONOMER_463 or MetaCyc_GHDB_5_MONOMER_464 or MetaCyc_GHDB_5_MONOMER_465 or MetaCyc_GHDB_5_MONOMER_466 or MetaCyc_GHDB_5_MONOMER_467 or MetaCyc_GHDB_5_MONOMER_468 or MetaCyc_GHDB_5_MONOMER_469 or MetaCyc_GHDB_5_MONOMER_470 or MetaCyc_GHDB_5_MONOMER_471 or MetaCyc_GHDB_5_MONOMER_472 or MetaCyc_GHDB_5_MONOMER_473 or MetaCyc_GHDB_5_MONOMER_474 or MetaCyc_GHDB_5_MONOMER_475 or MetaCyc_GHDB_5_MONOMER_476 or MetaCyc_GHDB_5_MONOMER_477 or MetaCyc_GHDB_5_MONOMER_478 or MetaCyc_GHDB_5_MONOMER_479 or MetaCyc_GHDB_5_MONOMER_480 or MetaCyc_GHDB_5_MONOMER_481 or MetaCyc_GHDB_5_MONOMER_482 or MetaCyc_GHDB_5_MONOMER_483 or MetaCyc_GHDB_5_MONOMER_484 or MetaCyc_GHDB_5_MONOMER_485 or MetaCyc_GHDB_5_MONOMER_486 or MetaCyc_GHDB_5_MONOMER_487 or MetaCyc_GHDB_5_MONOMER_488 or MetaCyc_GHDB_5_MONOMER_489 or MetaCyc_GHDB_5_MONOMER_490 or MetaCyc_GHDB_5_MONOMER_491 or MetaCyc_GHDB_5_MONOMER_492 or MetaCyc_GHDB_5_MONOMER_493 or MetaCyc_GHDB_5_MONOMER_494 or MetaCyc_GHDB_5_MONOMER_495 or MetaCyc_GHDB_5_MONOMER_496 or MetaCyc_GHDB_5_MONOMER_497 or MetaCyc_GHDB_5_MONOMER_498 or MetaCyc_GHDB_5_MONOMER_499 or MetaCyc_GHDB_5_MONOMER_500 or MetaCyc_GHDB_5_MONOMER_501 or MetaCyc_GHDB_5_MONOMER_502 or MetaCyc_GHDB_5_MONOMER_503 or MetaCyc_GHDB_5_MONOMER_504 or MetaCyc_GHDB_5_MONOMER_505 or MetaCyc_GHDB_5_MONOMER_506 or MetaCyc_GHDB_5_MONOMER_507 or MetaCyc_GHDB_5_MONOMER_508 or MetaCyc_GHDB_5_MONOMER_509 or MetaCyc_GHDB_5_MONOMER_510 or MetaCyc_GHDB_5_MONOMER_511 or MetaCyc_GHDB_5_MONOMER_512 or MetaCyc_GHDB_5_MONOMER_513 or MetaCyc_GHDB_5_MONOMER_514 or MetaCyc_GHDB_5_MONOMER_515 or MetaCyc_GHDB_5_MONOMER_516 or MetaCyc_GHDB_5_MONOMER_517 or MetaCyc_GHDB_5_MONOMER_518 or MetaCyc_GHDB_5_MONOMER_519 or MetaCyc_GHDB_5_MONOMER_520 or MetaCyc_GHDB_5_MONOMER_521 or MetaCyc_GHDB_5_MONOMER_522 or MetaCyc_GHDB_5_MONOMER_523 or MetaCyc_GHDB_5_MONOMER_524 or MetaCyc_GHDB_5_MONOMER_525 or MetaCyc_GHDB_5_MONOMER_526 or MetaCyc_GHDB_5_MONOMER_527 or MetaCyc_GHDB_5_MONOMER_528 or MetaCyc_GHDB_5_MONOMER_529 or MetaCyc_GHDB_5_MONOMER_530 or MetaCyc_GHDB_5_MONOMER_531 or MetaCyc_GHDB_5_MONOMER_532 or MetaCyc_GHDB_5_MONOMER_533 or MetaCyc_GHDB_5_MONOMER_534 or MetaCyc_GHDB_5_MONOMER_535 or MetaCyc_GHDB_5_MONOMER_536 or MetaCyc_GHDB_5_MONOMER_537 or MetaCyc_GHDB_5_MONOMER_538 or MetaCyc_GHDB_5_MONOMER_539 or MetaCyc_GHDB_5_MONOMER_540 or MetaCyc_GHDB_5_MONOMER_541 or MetaCyc_GHDB_5_MONOMER_542 or MetaCyc_GHDB_5_MONOMER_543 or MetaCyc_GHDB_5_MONOMER_544 or MetaCyc_GHDB_5_MONOMER_545 or MetaCyc_GHDB_5_MONOMER_546 or MetaCyc_GHDB_5_MONOMER_547 or MetaCyc_GHDB_5_MONOMER_548 or MetaCyc_GHDB_5_MONOMER_549 or MetaCyc_GHDB_5_MONOMER_550 or MetaCyc_GHDB_5_MONOMER_551 or MetaCyc_GHDB_5_MONOMER_552 or MetaCyc_GHDB_5_MONOMER_553 or MetaCyc_GHDB_5_MONOMER_554 or MetaCyc_GHDB_5_MONOMER_555 or MetaCyc_GHDB_5_MONOMER_556 or MetaCyc_GHDB_5_MONOMER_557 or MetaCyc_GHDB_5_MONOMER_558 or MetaCyc_GHDB_5_MONOMER_559 or MetaCyc_GHDB_5_MONOMER_560 or MetaCyc_GHDB_5_MONOMER_561 or MetaCyc_GHDB_5_MONOMER_562 or MetaCyc_GHDB_5_MONOMER_563 or MetaCyc_GHDB_5_MONOMER_564 or MetaCyc_GHDB_5_MONOMER_565 or MetaCyc_GHDB_5_MONOMER_566 or MetaCyc_GHDB_5_MONOMER_567 or MetaCyc_GHDB_5_MONOMER_568 or MetaCyc_GHDB_5_MONOMER_569 or MetaCyc_GHDB_5_MONOMER_570 or MetaCyc_GHDB_5_MONOMER_571 or MetaCyc_GHDB_5_MONOMER_572 or MetaCyc_GHDB_5_MONOMER_573 or MetaCyc_GHDB_5_MONOMER_574 or MetaCyc_GHDB_5_MONOMER_575 or MetaCyc_GHDB_5_MONOMER_576 or MetaCyc_GHDB_5_MONOMER_577 or MetaCyc_GHDB_5_MONOMER_578 or MetaCyc_GHDB_5_MONOMER_579 or MetaCyc_GHDB_5_MONOMER_580